Energy Metabolism in Ruminococcus bicirculans 80 3
Subsystem of EMBL GEMs Ruminococcus bicirculans 80 3, a genome-scale metabolic model of Ruminococcus bicirculans 80 3. It holds 4 reactions and 3 genes.
The model file names no subsystems; reactions are grouped by the subsystem or pathway that their identifiers have in BiGG, VMH, KEGG or MetaCyc, so a group may be only a fragment of its pathway.

1. Quinon:iron(III) oxidoreductase (FERIRDe)
   2 Fe3+ [extracellular space] + Ubiquinol [cytosol] → 2 Fe2+ [extracellular space] + 2 H+ [extracellular space] + Ubiquinone [cytosol]

2. NADH dehydrogenase (NADHDH)
   3 H+ [cytosol] + Nicotinamide adenine dinucleotide - reduced [cytosol] + Ubiquinone [cytosol] → Nicotinamide adenine dinucleotide [cytosol] + 2 H+ [extracellular space] + Ubiquinol [cytosol]
   Genes: WP_038670850.1 or WP_038673000.1

3. Ferredoxin NADH linked hydrogenase (HYDFDN)
   3 H+ + Nicotinamide adenine dinucleotide - reduced + Ferredoxin (reduced form 4:2) → 2 H2 + Nicotinamide adenine dinucleotide + Ferredoxin (oxidized form 4:2)  (cytosol)
   Genes: WP_022288457.1 and WP_038670850.1 and WP_038673000.1

4. Ferredoxin NADPH linked hydrogenase (HYDFDN2r)
   2 H2 + Nicotinamide adenine dinucleotide phosphate + Ferredoxin (oxidized form 4:2) ⇌ 3 H+ + Nicotinamide adenine dinucleotide phosphate - reduced + Ferredoxin (reduced form 4:2)  (cytosol)

Genes: WP_022288457.1, WP_038670850.1, WP_038673000.1